SRR9222043.asm1 (Gibbons-Lab/2021_microbiome_course_data): Alanine and Aspartate Metabolism
Organism: an organism or community that the file does not name
9 reactions and 12 genes.
The model file names no subsystems; reactions are grouped by the subsystem or pathway that their identifiers have in BiGG, VMH, KEGG or MetaCyc, so a group may be only a fragment of its pathway.

- L-Alanine <-> D-Alanine in the cytosol. Alanine racemase (EC 5.1.1.1), encoded by k141_197_10.
- 2-Oxoglutarate + L-Alanine <-> L-Glutamate + Pyruvate in the cytosol. L-alanine transaminase (EC 2.6.1.2), encoded by k141_166_17 or k141_166_43 or k141_25_25.
- 2-Oxoglutarate + L-Aspartate <-> L-Glutamate + Oxaloacetate in the cytosol. Aspartate transaminase (EC 2.6.1.1), encoded by k141_166_17 or k141_166_43 or k141_175_21 or k141_25_25.
- L-Asparagine + H2O -> L-Aspartate + Ammonium in the periplasm. L-asparaginase (EC 3.5.1.1, 3.5.1.38, 3.5.5.4), encoded by k141_202_1.
- L-Asparagine + H2O -> L-Aspartate + Ammonium in the cytosol. L-asparaginase (EC 3.5.1.1, 3.5.1.38, 3.5.5.4), encoded by k141_116_133 or k141_143_2 or k141_202_1.
- L-Aspartate + ATP + L-Glutamine + H2O -> AMP + L-Asparagine + L-Glutamate + H+ + Diphosphate in the cytosol. Asparagine synthase (glutamine-hydrolysing) (EC 6.3.5.4), encoded by k141_116_133 or k141_143_2 or k141_82_10.
- L-Aspartate + ATP + Ammonium -> AMP + L-Asparagine + H+ + Diphosphate in the cytosol. Asparagine synthetase (EC 6.3.1.1, 6.3.5.4), encoded by k141_202_1 or k141_82_10.
- L-Aspartate + H2O + O2 -> Hydrogen peroxide + Ammonium + Oxaloacetate in the cytosol. L-aspartate oxidase (EC 1.4.3.16, 1.4.3.2), encoded by k141_12_6.
- L-Aspartate -> Fumarate + Ammonium in the cytosol. L-aspartase (EC 4.3.1.1), encoded by k141_126_56 or k141_126_57.